Citric Acid Cycle in an organism or community that the file does not name
Subsystem of CP069317 (sDiegoMart/coralme), a genome-scale metabolic model of an organism or community that the file does not name. It holds 7 reactions and 10 genes.
The model file names no subsystems; reactions are grouped by the subsystem or pathway that their identifiers have in BiGG, VMH, KEGG or MetaCyc, so a group may be only a fragment of its pathway.

1. Fumarase (FUM), EC 4.2.1.2
   H2O + Fumarate ⇌ L-Malate  (cytosol)
   Genes: G_PA14_53220 [JQN61_14775] or G_PA14_56300 [JQN61_11900] or G_PA14_58030 [JQN61_11670]

2. Malate dehydrogenase (ubiquinone 8 as acceptor) (MDH2), EC 1.1.5.4
   L-Malate + Ubiquinone-8 → Oxaloacetate + Ubiquinol-8  (cytosol)
   Genes: G_PA14_19470 [JQN61_10130] or G_PA14_61400 [JQN61_12635]

3. Citrate synthase (CS), EC 2.3.3.1, 2.3.3.16, 2.3.3.3
   H2O + Acetyl-CoA + Oxaloacetate → H+ + CoA + Citrate  (cytosol)
   Genes: G_PA14_44070 [JQN61_08085]

4. Aconitase (half-reaction A, Citrate hydro-lyase) (ACONTa), EC 4.2.1.3, 4.2.1.99
   Citrate ⇌ H2O + Cis-Aconitate  (cytosol)
   Genes: G_PA14_44290 [JQN61_13285]

5. Aconitase (half-reaction B, Isocitrate hydro-lyase) (ACONTb), EC 4.2.1.3, 4.2.1.99
   H2O + Cis-Aconitate ⇌ Isocitrate  (cytosol)
   Genes: G_PA14_44290 [JQN61_13285]

6. Isocitrate dehydrogenase (NADP) (ICDHyr), EC 1.1.1.42
   NADP+ + Isocitrate ⇌ NADPH + 2-Oxoglutarate + CO2  (cytosol)
   Genes: G_PA14_30180 [JQN61_07180] or G_PA14_30190 [JQN61_07175]

7. Oxoglutarate dehydrogenase (dihydrolipoamide S-succinyltransferase) (AKGDb), EC 2.3.1.61
   CoA + S Succinyldihydrolipoamide → Succinyl-CoA + Dihydrolipoamide  (cytosol)
   Genes: G_PA14_44000 [JQN61_08055]

Genes: G_PA14_44290, G_PA14_44070, G_PA14_53220, G_PA14_56300, G_PA14_58030, G_PA14_30180, G_PA14_30190, G_PA14_19470, G_PA14_61400, G_PA14_44000